585530.3 (emmamglass/ProbioticsAndWomensHealth), a genome-scale metabolic model of Brevibacterium mcbrellneri ATCC 49030: subsystems with one or two reactions
The model file names no subsystems; reactions are grouped by the subsystem or pathway that their identifiers have in BiGG, VMH, KEGG or MetaCyc, so a group may be only a fragment of its pathway.
Gene identifiers with a prefix, such as mphl:MPHLCCUG_00751, appear to be sequence matches in KEGG and can belong to other species.

Fluorobenzoate degradation
1. 5-fluoromuconolactone lactonohydrolase, EC 3.1.1.45
   5-Fluoromuconolactone + H2O <=> F- + 2 H+ + Maleylacetate  (cytosol)
   Genes: mphl:MPHLCCUG_00751 or noo:FE634_07515
2. 4-fluoromuconolactone lactonohydrolase, EC 3.1.1.45
   4-Fluoromuconolactone + H2O <=> 2 H+ + F- + Maleylacetate  (cytosol)
   Genes: mphl:MPHLCCUG_00751 or noo:FE634_07515

Toluene degradation
1. Dienelactone Hydrolase, EC 3.1.1.45
   2-Chloro-5-methyl-cis-dienelactone + H2O <=> 2-Chloro-5-methylmaleylacetate + H+  (cytosol)
   Genes: mphl:MPHLCCUG_00751 or noo:FE634_07515
2. Dienelactone Hydrolase, EC 3.1.1.45
   3-Chloro-2-methylmaleylacetate + H+ => 3-Chloro-2-methyldienelactone + H2O  (cytosol)
   Genes: mphl:MPHLCCUG_00751 or noo:FE634_07515

pyruvate fermentation to acetate and lactate I
1. Pyruvate Dehydrogenase, EC 1.2.1.-, 1.2.1.M10, 1.2.4.1
   Pyruvate + NAD + CoA <=> Acetyl-CoA + NADH + CO2  (cytosol)
   Genes: lic:LIC_11803 or bri:FDF13_10520 or bri:FDF13_04375 or ppd:Ppro_1027 or bri:FDF13_10815 or koc:AB185_22660 or strn:SNAG_0994 or tab:CIG75_08410 or dru:Desru_3401 or blut:EW640_09970 or blut:EW640_09975 or pbr:PB2503_08934 or sacg:FDZ84_01810

superpathway of cytosolic glycolysis (plants), pyruvate dehydrogenase and TCA cycle
1. 2-Oxoglutarate dehydrogenase complex, EC 1.2.1.M9, 1.2.4.2, 1.8.1.4
   NAD + CoA + 2-Oxoglutarate <=> Succinyl-CoA + NADH + CO2  (cytosol)
   Genes: lic:LIC_11803 or bri:FDF13_10815 or bly:A2T55_08995 or tab:CIG75_08410 or dru:Desru_3401 or bri:FDF13_09300 or pbr:PB2503_08934 or sacg:FDZ84_01810

Carbon fixation in photosynthetic organisms
1. Transketolase, Putative, EC 2.2.1.1
   D-fructose-6-phosphate + Glyceraldehyde3-phosphate <=> D-Xylulose5-phosphate + D-Erythrose4-phosphate  (cytosol)
   Genes: blut:EW640_03120
2. Sedoheptulose 1,7-Bisphosphate D-Glyceraldehyde-3-Phosphate-Lyase, EC 4.1.2.-, 4.1.2.13
   Glycerone-phosphate + D-Erythrose4-phosphate <=> Sedoheptulose 1,7-bisphosphate  (cytosol)
   Genes: pacd:EGX94_04900

unsaturated, even numbered fatty acid beta-oxidation
1. Atech2, EC 4.2.1.119, 4.2.1.17, 4.2.1.55
   3-Hydroxybutanoyl-CoA <=> H2O + Crotonyl-CoA  (cytosol)
   Genes: bly:A2T55_06160 or blut:EW640_07465 or cai:Caci_4435 or blut:EW640_06515 or bri:FDF13_02495 or bly:A2T55_03300

4-hydroxyphenylacetate degradation
1. 4-Hydroxy-2-Oxo-Heptandioate Succinate Semialdehyde-Lyase (Pyruvate-Forming), EC 4.1.2.-, 4.1.2.52
   4-Hydroxy-2-ketopimelate <=> Pyruvate + 4-Oxobutanoate  (cytosol)
   Genes: mts:MTES_0679

Taurine and hypotaurine metabolism
1. Taurine:2-oxoglutarate aminotransferase, EC 2.6.1.55
   Taurine + 2-Oxoglutarate <=> Sulfoacetaldehyde + L-Glutamate  (cytosol)
   Genes: bri:FDF13_05730

Aminoacyl-tRNA biosynthesis
1. Glu-Trna(Gln):L-Glutamine Amido-Ligase(Adp-Forming), EC 6.3.5.7
   Glu-tRNA(Gln) + H2O + ATP + L-Glutamine <=> Gln-tRNA(Gln) + ADP + Phosphate + L-Glutamate + H+  (cytosol)
   Genes: bri:FDF13_02825 or euz:DVS28_a3649 or blut:EW640_00325 or bri:FDF13_14270 or bri:FDF13_07690 or bly:A2T55_12380
2. Asp-tRNA(Asn):L-glutamine amido-ligase (ADP-forming), EC 6.3.5.6
   Asn-tRNA(Asn) + ADP + Phosphate + L-Glutamate + 2 H+ <=> Asp-tRNA(Asn) + H2O + ATP + L-Glutamine  (cytosol)
   Genes: bri:FDF13_02825 or euz:DVS28_a3649 or blut:EW640_00325 or bri:FDF13_14270 or bri:FDF13_07690 or bly:A2T55_12380

cyanate degradation
1. Carbonic acid hydro-lyase, EC 4.2.1.1
   H+ + H2CO3 <=> H2O + CO2  (cytosol)
   Genes: sur:STAUR_2177 or blut:EW640_05635

Naphthalene degradation
1. Alcohol:Nad+ Oxidoreductase, EC 1.1.1.1
   (2-Naphthyl)methanol + NAD <=> 2-Naphthaldehyde + NADH + H+  (cytosol)
   Genes: blut:EW640_09495 or kpl:KPaMU14_08960 or rpc:RPC_2974 or lpj:JDM1_0090 or nic:DSQ20_09115 or bul:BW21_1944
2. 1-Hydroxymethylnaphthalene:Nad+ Oxidoreductase, EC 1.1.1.1
   1-Naphthalenemethanol + NAD <=> 1-Naphthaldehyde + NADH + H+  (cytosol)
   Genes: blut:EW640_09495 or kpl:KPaMU14_08960 or rpc:RPC_2974 or lpj:JDM1_0090 or nic:DSQ20_09115 or bul:BW21_1944

Retinol metabolism
1. Retinol Dehydrogenase, EC 1.1.1.1, 1.1.1.105
   Retinol + NAD <=> Retinal + NADH + H+  (cytosol)
   Genes: blut:EW640_09495 or kpl:KPaMU14_08960 or rpc:RPC_2974 or lpj:JDM1_0090 or nic:DSQ20_09115

methanol oxidation to carbon dioxide
1. S-(Hydroxymethyl)Mycothiol:Nad+ Oxidoreductase, EC 1.1.1.306
   (1S,2R,3R,4S,5S,6R)-2,3,4,5,6-pentahydroxycyclohexyl 2-{[N-acetyl-S-(hydroxymethyl)-L-cysteinyl]amino}-2-deoxy-alpha-D-glucopyranoside + NAD <=> S-Formylmycothiol + NADH + H+  (cytosol)
   Genes: blut:EW640_08040 or bfa:Bfae_21860

Ethylbenzene degradation
1. R05506, EC 2.3.1.-, 2.3.1.16
   Benzoyl acetyl-CoA + CoA <=> Benzoyl-CoA + Acetyl-CoA  (cytosol)
   Genes: bri:FDF13_06500

Primary bile acid biosynthesis
1. 3alpha,7alpha-dihydroxy-5beta-cholestanoyl-CoA 25-epimerase, EC 5.1.99.4
   (25R)-3alpha,7alpha-Dihydroxy-5beta-cholestanoyl-CoA <=> (25S)-3alpha,7alpha-Dihydroxy-5beta-cholestanoyl-CoA  (cytosol)
   Genes: bly:A2T55_03280
2. 3alpha,7alpha,12alpha-trihydroxy-5beta-cholestan-26-oyl-CoA25-epimerase, EC 5.1.99.4
   (25R)-3alpha,7alpha,12alpha-Trihydroxy-5beta-cholestan-26-oyl-CoA <=> (25S)-3alpha,7alpha,12alpha-Trihydroxy-5beta-cholestan-26-oyl-CoA  (cytosol)
   Genes: bly:A2T55_03280

beta-alanine biosynthesis II
1. Propionate--Coa Ligase, EC 6.2.1.1, 6.2.1.17
   ATP + CoA + Propionate => PPi + AMP + H+ + Propionyl-CoA  (cytosol)
   Genes: aer:AERYTH_14560 or bly:A2T55_04985 or mlu:Mlut_14120 or bly:A2T55_00615

Phenylpropanoid biosynthesis
1. Beta-D-Glucosyl-2-Coumarinate Glucohydrolase, EC 3.2.1.21
   beta-D-Glucosyl-2-coumarinate + H2O <=> beta-D-Glucose + 2-Coumarinate  (cytosol)
   Genes: mfol:DXT68_14260 or now:GBF35_11770 or lxy:O159_27230
2. S-Adenosyl-L-Methionine:Caffeoyl-Coa 3-O-Methyltransferase, EC 2.1.1.104
   5-Hydroxyferuloyl-CoA + S-Adenosyl-L-methionine <=> Sinapoyl-CoA + S-Adenosyl-homocysteine + H+  (cytosol)
   Genes: lby:Lbys_1586

enterobacterial common antigen biosynthesis
1. Udp-N-Acetyl-D-Glucosamine:Undecaprenyl-Phosphate N-Acetyl-D-Glucosamine Phosphotransferase, EC 2.7.8.33
   UDP-N-acetylglucosamine + Undecaprenylphosphate <=> Undecaprenyl diphospho N-acetyl-glucosamine + UMP  (cytosol)
   Genes: gur:Gura_3046 or bri:FDF13_09390

D-Alanine metabolism
1. ALAR, EC 5.1.1.1
   L-Alanine <=> D-Alanine  (cytosol)
   Genes: blut:EW640_06905 or rrs:RoseRS_2559
2. ALAALAr, EC 6.3.2.4
   2 D-Alanine + ATP => Ala-Ala + ADP + Phosphate + H+  (cytosol)
   Genes: bly:A2T55_12025

Synthesis and degradation of ketone bodies
1. Succinyl-Coa:Acetoacetate Coa-Transferase, EC 2.8.3.5
   Acetoacetate + Succinyl-CoA <=> Succinate + Acetoacetyl-CoA  (cytosol)
   Genes: bfv:C628_06315 or blut:EW640_05910 or blut:EW640_05905
2. Hydroxymethylglutaryl Coa Synthase, Mitochondrial, EC 2.3.3.10, 4.1.3.5
   H2O + Acetyl-CoA + Acetoacetyl-CoA => HMG-CoA + CoA + H+  (cytosol)
   Genes: sazo:D1868_04855

Caprolactam degradation
1. N-cyclohexylformamide hydro-lyase, EC 4.2.1.103
   N-Cyclohexylformamide + H+ <=> Cyclohexyl isocyanide + H2O  (cytosol)
   Genes: cser:CCO03_18330

N-Glycan biosynthesis
1. GDPmannose:dolichyl-phosphate O-beta-D-mannosyltransferase, EC 2.4.1.83
   H+ + GDP-mannose + Dolichyl phosphate <=> Dolichyl phosphate D-mannose + GDP  (cytosol)
   Genes: nph:NP_4658A or bri:FDF13_11050 or wwe:P147_WWE3C01G0083 or hyt:HXX25_00715

Ascorbate and aldarate metabolism
1. D-Glucuronolactone:NAD+ oxidoreductase, EC 1.2.1.3
   Glucurone + 2 H2O + NAD <=> D-Glucarate + NADH + 3 H+  (cytosol)
   Genes: bly:A2T55_03695 or bly:A2T55_14780 or vbo:CKY39_11215
2. L-Galactose:Nad+ 1-Oxidoreductase, EC 1.1.1.122, 1.1.1.316
   L-Galactose + NAD <=> L-Galactono-1,4-lactone + NADH + H+  (cytosol)
   Genes: ase:ACPL_4160

Phosphonate and phosphinate metabolism
1. N-acetyldemethylphosphinothricin:L-alanine:L-alanine ligase(AMP-forming)
   N-Adpt + H2O + 3 ATP + 2 L-Alanine <=> N-Acetyldemethylphosphinothricin tripeptide + 3 PPi + 3 AMP + 6 H+  (cytosol)
   Genes: ag:CAJ14039

superpathway of seleno-compound metabolism
1. O3-Acetyl-L-serine acetate-lyase (adding hydrogen sulfide), EC 2.5.1.47
   O-Acetyl-L-serine + Selenide <=> Selenocysteine + Acetate  (cytosol)
   Genes: bri:FDF13_14250

Inositol phosphate metabolism
1. 1D-myo-Inositol 1-phosphate phosphohydrolase, EC 3.1.3.25
   Inositol 1-phosphate + H2O => L-Inositol + Phosphate  (cytosol)
   Genes: orz:FNH13_15735
2. 1D-myo-Inositol 4-phosphate phosphohydrolase, EC 3.1.3.25
   Inositol 4-phosphate + H2O => Phosphate + L-Inositol  (cytosol)
   Genes: orz:FNH13_15735

molybdenum cofactor biosynthesis
1. ATP:molybdopterin adenylyltransferase, EC 2.7.7.75
   Molybdopterin + ATP <=> 5'-O-{[({[(5aR,8R,9aR)-2-amino-4-oxo-6-sulfanyl-7-sulfido-3,5,5a,8,9a,10-hexahydro-4H-pyrano[3,2-g]pteridin-8-yl]methoxy}phosphinato)oxy]phosphinato}adenosine + PPi  (cytosol)
   Genes: rpne:NCTC8284_03738
2. Adenylyl-Molybdopterin:Molybdate Molybdate Transferase (Amp-Forming), EC 2.10.1.1
   Molybdate + 5'-O-{[({[(5aR,8R,9aR)-2-amino-4-oxo-6-sulfanyl-7-sulfido-3,5,5a,8,9a,10-hexahydro-4H-pyrano[3,2-g]pteridin-8-yl]methoxy}phosphinato)oxy]phosphinato}adenosine + H+ <=> Mo-molybdopterin + H2O + AMP  (cytosol)
   Genes: blut:EW640_12005 or aai:AARI_04680 or rrt:4535765_03299 or dva:DAD186_03560 or lxl:KDY119_02433 or iva:Isova_2221

Biosynthesis of ansamycins
1. 1-deoxy-1-imino-D-erythrose 4-phosphate synthase, EC 2.2.1.1
   ribose-5-phosphate + Aminofructose 6-phosphate <=> Iminoerythrose 4-phosphate + Sedoheptulose7-phosphate  (cytosol)
   Genes: blut:EW640_03120
2. rxn04447
   NAD + UDP-glucose <=> UDP-3-ketoglucose + NADH + H+  (cytosol)
   Genes: aori:SD37_16805

Tetracycline biosynthesis
1. anhydrochlortetracycline,NADPH:oxygen oxidoreductase (6-hydroxylating), EC 1.14.13.38
   Anhydro-7-chlorotetracycline + NADPH + O2 + H+ => 5a,11a-Dehydro-7-chlorotetracycline + H2O + NADP  (cytosol)
   Genes: ag:AEI98657
2. anhydrotetracycline,NADPH:oxygen oxidoreductase (6-hydroxylating), EC 1.14.13.38
   Anhydrotetracycline + NADPH + O2 + H+ => 12-Dehydrotetracycline + H2O + NADP  (cytosol)
   Genes: ag:AEI98657

Puromycin biosynthesis
1. R05677
   N-Acetylpuromycin + H2O <=> Puromycin + Acetate  (cytosol)
   Genes: ag:CAA63158

S-methyl-5'-thioadenosine degradation III
1. S-Methyl-5'-Thioadenosine Amidohydrolase, EC 3.5.4.31
   H2O + H+ + 5-Methylthioadenosine <=> 5'-Deoxy-5'-methylthioinosine + NH3  (cytosol)
   Genes: sfu:Sfum_2961

base-degraded thiamine salvage
1. 4-amino-5-aminomethyl-2-methylpyrimidine aminohydrolase, EC 3.5.99.2
   NH3 + Toxopyrimidine => (4-amino-2-methylpyrimidin-5-yl)methanaminium + H2O + H+  (cytosol)
   Genes: blut:EW640_07115

Butirosin and neomycin biosynthesis
1. FMN reductase, EC 1.5.1.-, 1.5.1.29, 1.5.1.38
   NADPH + FMN + H+ <=> NADP + FMNH2  (cytosol)
   Genes: leu:Leucomu_01400

Isoflavonoid biosynthesis
1. 2',7-dihydroxy-4',5'-methylenedioxyisoflavone reductase, EC 1.3.1.45
   Vestitone + NADP <=> 2'-Hydroformononetin + NADPH + 2 H+  (cytosol)
   Genes: cted:CTEST_10935

Sphingolipid metabolism
1. Sulfatide sulfohydrolase, EC 3.1.6.1, 3.1.6.8
   Sulfatide + H2O <=> Cerebroside + Sulfate + H+  (cytosol)
   Genes: vir:X953_15095

acetyl-CoA fermentation to butanoate II
1. (S)-3-Hydroxybutanoyl-CoA:NADP+ oxidoreductase, EC 1.1.1.157, 1.1.1.36
   3-Hydroxybutanoyl-CoA + NADP <=> NADPH + H+ + Acetoacetyl-CoA  (cytosol)
   Genes: mick:B1A86_00010075

Xylene degradation
1. 2-Hydroxy-5-methyl-cis,cis-muconic-semialdehyde formylhydrolase, EC 3.7.1.9
   2-Hydroxy-5-methyl-cis,cis-muconic semialdehyde + H2O => 2-Hydroxy-cis-hex-2,4-dienoate + Formate + H+  (cytosol)
   Genes: oct:FTO60_10545

capsaicin biosynthesis
1. rxn41088_c
   Isobutyryl-CoA + 9 NADPH + 8 H+ + 2 Malonyl-acyl-carrierprotein- <=> (E)-8-methyl-6-nonenoate + 5 H2O + 9 NADP + CoA + 2 ACP  (cytosol)
2. RXN-8926
   3 H2O + H+ + Isobutyryl-CoA + 2 Malonyl-acyl-carrierprotein- <=> 4 O2 + CoA + 2 ACP + (E)-8-methyl-6-nonenoate  (cytosol)

Monoterpenoid biosynthesis
1. Geranyl-Diphosphate Diphosphate-Lyase [Cyclizing, (-)-Endo-Fenchol-Forming], EC 4.2.3.10
   H2O + Geranyldiphosphate <=> Fenchyl alcohol + PPi + H+  (cytosol)

L-lysine biosynthesis I
1. L-Aspartate-4-Semialdehyde Hydro-Lyase (Adding Pyruvate And Cyclizing), EC 4.2.1.52
   Pyruvate + L-Aspartate4-semialdehyde => Dihydrodipicolinate + 2 H2O + H+  (cytosol)

nitrate reduction I (denitrification)
1. Trans-Rxn0-239.Cp
   Nitrite [extracellular] + Nitrate [extracellular] <=> Nitrite [cytosol] + Nitrate [cytosol]

poly(ribitol phosphate) wall teichoic acid biosynthesis I (B. subtilis)
1. Udp-N-Acetyl-D-Mannosamine:N-Acetyl-Beta-D-Glucosaminyldiphosphoundecaprenol Beta-1,4-N-Acetylmannosaminyltransferase, EC 2.4.1.187
   UDP-N-acetyl-D-mannosamine + Undecaprenyl diphospho N-acetyl-glucosamine <=> N-Acetyl-beta-D-mannosaminyl-1,4-N-acetyl-D- glucosaminyldiphosphoundecaprenol + UDP  (cytosol)

mevalonate pathway II (archaea)
1. phosphomevalonate decarboxylase
   H+ + 5-phosphomevalonate => H2O + CO2 + Isopentenyl phosphate  (cytosol)

L-leucine degradation I
1. 2Keto-4Methyl-Pentanoate-Dehydrog-Rxn.M, EC 1.2.1.25
   NAD + CoA + 4MOP <=> NADH + CO2 + Isovaleryl-CoA  (cytosol)

iron reduction and absorption
1. RXN-9458.ce
   2 Fe2+ [extracellular] <=> 2 Fe2+ [cytosol]

nitrate reduction V (assimilatory)
1. Nitrite reductase (NAD(P)H), EC 1.7.1.4
   4 H+ + Nitrite + 3 NADH-P-OR-NOP <=> 2 H2O + NH3 + 3 NAD(P)+  (cytosol)

pyoverdine I biosynthesis
1. rxn42091_c
   L-2,4-Diaminobutyrate + 2 N5-formyl-N5-hydroxy-L-ornithine + 11 ATP + L-Glutamate + L-Lysine + L-Arginine + 2 L-Serine + L-Tyrosine + 2 L-Threonine <=> ferribactin + H2O + 11 PPi + 11 AMP + 22 H+  (cytosol)
2. RXN-11126
   2 N5-formyl-N5-hydroxy-L-ornithine + L-Glutamate + L-Lysine + L-Arginine + 2 L-Serine + L-Tyrosine + 2 L-Threonine + L-2,4-Diaminobutyrate <=> ferribactin + 12 H2O  (cytosol)

nitrite-dependent anaerobic methane oxidation
1. R09996
   2 NO <=> O2 + N2  (cytosol)

archaetidylserine and archaetidylethanolamine biosynthesis
1. rxn45744_c
   16 Oxidized-ferredoxins + (2S)-2,3-bis{[(3R,7R,11R)-3,7,11,15-tetramethylhexadecyl]oxy}propyl phosphate <=> 16 Reduced-ferredoxins + 16 H+ + 2,3-Bis-O-(geranylgeranyl)glycerol 1-phosphate  (cytosol)
2. rxn46348_c, EC 1.3.1.101
   8 NAD(P)+ + (2S)-2,3-bis{[(3R,7R,11R)-3,7,11,15-tetramethylhexadecyl]oxy}propyl phosphate <=> 8 H+ + 2,3-Bis-O-(geranylgeranyl)glycerol 1-phosphate + 8 NADH-P-OR-NOP  (cytosol)

nitrogen fixation I (ferredoxin)
1. NITROGENASE-RXN, EC 1.18.6.1
   16 H2O + 16 ATP + N2 + 8 Reduced-ferredoxins <=> 16 ADP + 16 Phosphate + 2 NH3 + 6 H+ + H2 + 8 Oxidized-ferredoxins  (cytosol)

hydrogen production I
1. bifurcating [FeFe] hydrogenase, EC 1.12.1.4
   NAD + 2 H2 + 2 Oxidized-ferredoxins <=> NADH + 3 H+ + 2 Reduced-ferredoxins  (cytosol)

methylerythritol phosphate pathway I
1. (E)-4-hydroxy-3-methylbut-2-en-1-yl diphosphate reductase, EC 1.17.1.2
   H2O + Isopentenyldiphosphate + NAD(P)+ <=> H+ + 1-Hydroxy-2-methyl-2-butenyl 4-diphosphate + NADH-P-OR-NOP  (cytosol)